Clostridium_butyricum_E4_str__BoNT_E_BL5262_SEED_model (marcelo-nd/bacarena_DF): Retinol metabolism
Organism: Clostridium butyricum
4 reactions and 4 genes.
The model file names no subsystems; reactions are grouped by the subsystem or pathway that their identifiers have in BiGG, VMH, KEGG or MetaCyc, so a group may be only a fragment of its pathway.

reaction | equation | compartment | EC | gene rule | PMID
Palmitoyl-CoA:retinol O-acyltransferase | Palmitoyl-CoA + Retinol <-> CoA + Retinol palmitate | cytosol_0 | 2.3.1.76 | fig|632245.3.peg.3101 | -
Acyl-CoA:retinol O-acyltransferase | Retinol + Acyl-CoA <-> CoA + H+ + Retinyl ester | cytosol_0 | 2.3.1.76 | fig|632245.3.peg.3101 | -
Retinol:NAD+ oxidoreductase | NAD + Retinol <-> NADH + H+ + Retinal | cytosol_0 | 1.1.1.1, 1.1.1.105 | fig|632245.3.peg.255 or fig|632245.3.peg.4204 or fig|632245.3.peg.4186 | -
Palmitoyl-CoA:retinol O-acyltransferase | Palmitoyl-CoA + 11-cis-Retinol <-> CoA + 11-cis-Retinyl palmitate | cytosol_0 | 2.3.1.76 | fig|632245.3.peg.3101 | -